Pentose and glucuronate interconversions in Escherichia coli MS 84 1
Subsystem of AGORA2 Escherichia coli MS 84 1, a genome-scale metabolic model of Escherichia coli MS 84 1, version 2.01. It holds 29 reactions and 47 genes.

1. 2-dehydro-3-deoxy-D-pentonate aldolase
   2-Dehydro-3-deoxy-L-pentonate <=> glycolaldehyde + Pyruvate  (cytosol)
   Genes: WP_001198699.1

2. 2-Dehydro-3-deoxy-D-fuconate glycolaldehyde
   2-Dehydro-3-deoxy-D-fuconate <=> (R)-lactaldehyde + Pyruvate  (cytosol)
   Genes: WP_001198699.1

3. lacaldehyde reductase (R-propane-1,2-diol forming), EC 1.1.1.77
   H+ + (R)-lactaldehyde + NADH <=> (R)-propane-1,2-diol + NAD+  (cytosol)
   Genes: WP_000013588.1 or HMPREF9536_RS05130

4. arabinose-5-phosphate isomerase, EC 5.3.1.13
   D-ribulose 5-phosphate(2-) <=> D-Arabinose 5-phosphate  (cytosol)
   Genes: HMPREF9536_RS14230 or HMPREF9536_RS05350

5. ATP:D-arabinose 5-phosphotransferase
   D-Arabinose + ATP <=> ADP + D-Arabinose 5-phosphate + H+  (cytosol)
   Genes: HMPREF9536_RS19820

6. altronate hydrolase, EC 4.2.1.7
   D-Altronate => 2-Dehydro-3-deoxy-D-gluconate + H2O  (cytosol)
   Genes: HMPREF9536_RS08910 or WP_001199376.1

7. 2-dehydro-3-deoxygluconokinase, EC 2.7.1.178, 2.7.1.45
   2-Dehydro-3-deoxy-D-gluconate + ATP => 2-Dehydro-3-deoxy-D-gluconate 6-phosphate + ADP + H+  (cytosol)
   Genes: HMPREF9536_RS01310

8. 2-deoxy-D-gluconate 3-dehydrogenase
   2-Dehydro-3-deoxy-D-gluconate + NAD+ <=> 2,5-Diketo-3-deoxy-D-gluconate + H+ + NADH  (cytosol)
   Genes: WP_000603509.1 or HMPREF9536_RS05345

9. L-arabinose isomerase, EC 5.3.1.4
   L-arabinose <=> L-Ribulose  (cytosol)
   Genes: (HMPREF9536_RS09985 or WP_000151736.1) or (WP_001170675.1 or HMPREF9536_RS16100 or HMPREF9536_RS02695)

10. 2-deoxy-D-gluconate 3-dehydrogenase
   2-Deoxy-D-gluconate + NAD+ <=> 3-Dehydro-2-deoxy-D-gluconate + H+ + NADH  (cytosol)
   Genes: WP_000603509.1 or HMPREF9536_RS05345

11. D ribose aldose ketose isomerase
   D-ribose <=> D-ribulose  (cytosol)
   Genes: HMPREF9536_RS15220

12. L-Galactono-1,4-lactone:oxygen 3-oxidoreductase
   L-Galactono-1,4-lactone + O2 <=> L-ascorbate + Hydrogen peroxide + H+  (cytosol)
   Genes: WP_000853959.1

13. D-Gluconate:NAD+ 5-oxidoreductase
   D-gluconate + NAD+ <=> 5-Dehydro-D-gluconate + H+ + NADH  (cytosol)
   Genes: WP_000998697.1

14. D-Galactono-1,4-lactone hydroxyacylhydrolase
   gamma-D-Galactonolactone + H2O <=> D-Galactonate + H+  (cytosol)
   Genes: WP_000152948.1 or WP_000635545.1

15. ATP:D-galacturonate 1-phosphotransferase
   ATP + D-Galacturonate <=> ADP + D-Galacturonate 1-phosphate  (cytosol)
   Genes: WP_001295424.1

16. glucuronate isomerase (D-glucuronate), EC 5.3.1.12
   D-glucuronate <=> D-Fructuronate  (cytosol)
   Genes: HMPREF9536_RS08915 or WP_000187441.1

17. Mannonate oxidoreductase, EC 1.1.1.57
   D-Mannonate + NAD+ <=> D-Fructuronate + H+ + NADH  (cytosol)
   Genes: WP_000208180.1 or HMPREF9536_RS10670 or WP_000848216.1 or HMPREF9536_RS16575

18. glucuronate isomerase (D-galacturonate), EC 5.3.1.12
   D-Galacturonate <=> D-Tagaturonate  (cytosol)
   Genes: WP_000187441.1 or HMPREF9536_RS08915

19. tagaturonate reductase, EC 1.1.1.58
   D-Altronate + NAD+ <=> H+ + NADH + D-Tagaturonate  (cytosol)
   Genes: HMPREF9536_RS16440 or WP_000854624.1

20. 3-keto-L-gulonate 6-phosphate decarboxylase, EC 4.1.1.85
   3-keto-L-gulonate-6-phosphate + H+ => CO2 + L-Xylulose 5-phosphate  (cytosol)
   Genes: HMPREF9536_RS07790

21. L-ribulose-5-phosphate 3-epimerase, EC 5.1.3.22, 5.-.-.-
   L-Ribulose 5-phosphate <=> L-Xylulose 5-phosphate  (cytosol)
   Genes: 749533.3.3817_37.peg or 749533.3.5205_38.peg

22. D-mannonate hydrolyase, EC 4.2.1.8
   D-Mannonate => 2-Dehydro-3-deoxy-D-gluconate + H2O  (cytosol)
   Genes: HMPREF9536_RS10675 or WP_000438573.1

23. ATP:D-ribulose-5-phosphate 1-phosphotransferase, EC 2.7.1.19
   ATP + D-ribulose 5-phosphate(2-) <=> ADP + H+ + D-Ribulose 1,5-bisphosphate  (cytosol)
   Genes: WP_001274680.1 or HMPREF9536_RS10330

24. L-ribulose-phosphate 4-epimerase, EC 5.1.3.4
   L-Ribulose 5-phosphate <=> D-xylulose 5-phosphate(2-)  (cytosol)
   Genes: WP_001170828.1 or HMPREF9536_RS09990 or WP_000888642.1

25. Rhamnulokinase, EC 2.7.1.5
   ATP + L-xylulose <=> ADP + H+ + L-Xylulose 1-phosphate  (cytosol)
   Genes: HMPREF9536_RS07000 or WP_000144072.1

26. UDP-glucose 4,6-hydro-lyase (UDP-4-dehydro-6-deoxy-D-glucose-forming)
   UDPglucose <=> H2O + UDP-4-dehydro-6-deoxy-D-glucose  (cytosol)
   Genes: HMPREF9536_RS10675 or WP_000438573.1

27. xylose isomerase, EC 5.3.1.5
   aldehydo-D-xylose <=> D-xylulose  (cytosol)
   Genes: (WP_001149592.1 or HMPREF9536_RS20995) or (WP_000789985.1 or HMPREF9536_RS06645)

28. 3-Dehydro-L-gulonate:NAD+ 2-oxidoreductase, EC 1.1.1.130
   3-dehydro-L-gulonate + NADP+ <=> (4R,5S)-4,5,6-trihydroxy-2,3-dioxohexanoate + H+ + NADPH  (cytosol)
   Genes: HMPREF9536_RS20945 or HMPREF9536_RS20945

29. 2,3 dioxo-L-gulonate reductase, EC 1.1.1.-
   (4R,5S)-4,5,6-trihydroxy-2,3-dioxohexanoate + H+ + NADH => 3-dehydro-L-gulonate + NAD+  (cytosol)
   Genes: HMPREF9536_RS20945 or HMPREF9536_RS20945

Genes: WP_001198699.1, HMPREF9536_RS20945, HMPREF9536_RS14230, HMPREF9536_RS05350, HMPREF9536_RS08910, WP_001199376.1, HMPREF9536_RS19820, HMPREF9536_RS09985, WP_000151736.1, WP_001170675.1, HMPREF9536_RS16100, HMPREF9536_RS02695, HMPREF9536_RS01310, WP_000603509.1, HMPREF9536_RS05345, HMPREF9536_RS15220, WP_000853959.1, WP_000998697.1, WP_000152948.1, WP_000635545.1, WP_001295424.1, HMPREF9536_RS08915, WP_000187441.1, HMPREF9536_RS07790, WP_000013588.1, HMPREF9536_RS05130, WP_000208180.1, HMPREF9536_RS10670, WP_000848216.1, HMPREF9536_RS16575, HMPREF9536_RS10675, WP_000438573.1, WP_001274680.1, HMPREF9536_RS10330, 749533.3.3817_37.peg, 749533.3.5205_38.peg, WP_001170828.1, HMPREF9536_RS09990, WP_000888642.1, HMPREF9536_RS07000, WP_000144072.1, HMPREF9536_RS16440, WP_000854624.1, WP_001149592.1, HMPREF9536_RS20995, WP_000789985.1, HMPREF9536_RS06645